SRR9206279.asm1 (Gibbons-Lab/2021_microbiome_course_data): Tyrosine, Tryptophan, and Phenylalanine Metabolism
Organism: an organism or community that the file does not name
20 reactions and 25 genes.
The model file names no subsystems; reactions are grouped by the subsystem or pathway that their identifiers have in BiGG, VMH, KEGG or MetaCyc, so a group may be only a fragment of its pathway.

reaction | equation | compartment | EC | gene rule | PMID
3-deoxy-D-arabino-heptulosonate 7-phosphate synthetase | D-Erythrose 4-phosphate + H2O + Phosphoenolpyruvate => 2-Dehydro-3-deoxy-D-arabino-heptonate 7-phosphate + Phosphate | cytosol | 2.5.1.54 | k141_1_25 | -
3-dehydroquinate synthase | 2-Dehydro-3-deoxy-D-arabino-heptonate 7-phosphate => 3-Dehydroquinate + Phosphate | cytosol | 4.2.3.4 | k141_42_457 | -
3-dehydroquinate dehydratase, irreversible | 3-Dehydroquinate => 3-Dehydroshikimate + H2O | cytosol | 4.2.1.10 | k141_16_129 or k141_32_250 or k141_42_457 | -
Shikimate dehydrogenase | 3-Dehydroshikimate + H+ + NADPH <=> NADP+ + Shikimate | cytosol | 1.1.1.25, 1.1.1.282 | k141_31_84 or k141_42_457 or k141_42_614 | -
Shikimate kinase | ATP + Shikimate => ADP + H+ + Shikimate 5-phosphate | cytosol | 2.7.1.71 | k141_21_70 or k141_42_457 | -
3-phosphoshikimate 1-carboxyvinyltransferase | Phosphoenolpyruvate + Shikimate 5-phosphate <=> 5-O-(1-Carboxyvinyl)-3-phosphoshikimate + Phosphate | cytosol | 2.5.1.19 | k141_42_451 or k141_42_457 | -
Chorismate synthase | 5-O-(1-Carboxyvinyl)-3-phosphoshikimate => Chorismate + Phosphate | cytosol | 4.2.3.5 | k141_27_119 | -
Anthranilate synthase | Chorismate + L-Glutamine => Anthranilate + L-Glutamate + H+ + Pyruvate | cytosol | 4.1.3.27 | k141_5_76 or k141_5_77 or (k141_5_75 and k141_5_77) or (k141_5_76 and k141_5_77) | -
Anthranilate phosphoribosyltransferase | Anthranilate + 5-Phospho-alpha-D-ribose 1-diphosphate => Diphosphate + N-(5-Phospho-D-ribosyl)anthranilate | cytosol | 2.4.2.18 | k141_5_75 or k141_5_76 or k141_5_77 | -
Phosphoribosylanthranilate isomerase (irreversible) | N-(5-Phospho-D-ribosyl)anthranilate => 1-(2-Carboxyphenylamino)-1-deoxy-D-ribulose 5-phosphate | cytosol | 5.3.1.24 | k141_17_131 or k141_5_73 or k141_5_74 | -
Indole-3-glycerol-phosphate synthase | 1-(2-Carboxyphenylamino)-1-deoxy-D-ribulose 5-phosphate + H+ => C'-(3-Indolyl)-glycerol 3-phosphate + CO2 + H2O | cytosol | 4.1.1.48 | k141_5_73 or k141_5_74 or k141_5_76 | -
Tryptophan synthase (indoleglycerol phosphate) | C'-(3-Indolyl)-glycerol 3-phosphate + L-Serine => Glyceraldehyde 3-phosphate + H2O + L-Tryptophan | cytosol | 4.2.1.20 | k141_5_72 or k141_5_78 or (k141_32_214 and k141_5_72) or (k141_5_72 and k141_5_78) or (k141_32_214 and k141_5_72 and k141_5_78) | -
Tryptophan synthase (indoleglycerol phosphate) | C'-(3-Indolyl)-glycerol 3-phosphate => Glyceraldehyde 3-phosphate + Indole | cytosol | 4.1.2.8, 4.2.1.20 | k141_5_72 or k141_5_78 or (k141_5_72 and k141_5_78) | -
Tryptophan synthase (indole) | Indole + L-Serine => H2O + L-Tryptophan | cytosol | 4.2.1.122, 4.2.1.20 | k141_32_214 or k141_5_78 or (k141_5_72 and k141_5_78) | -
Phenylalanine transaminase | 2-Oxoglutarate + L-Phenylalanine <=> L-Glutamate + Phenylpyruvate | cytosol | 2.6.1.1, 2.6.1.5, 2.6.1.57, 2.6.1.9 | k141_17_262 or k141_37_38 or k141_42_322 or k141_47_6 or k141_7_69 or (k141_47_6 and k141_7_69) | -
Tyrosine transaminase | 2-Oxoglutarate + L-Tyrosine <=> 3-(4-Hydroxyphenyl)pyruvate + L-Glutamate | cytosol | 2.6.1.1, 2.6.1.5, 2.6.1.57, 2.6.1.9 | k141_17_262 or k141_37_38 or k141_42_322 or k141_47_6 or k141_7_69 or (k141_47_6 and k141_7_69) | -
Tyrosine transaminase  irreversible | 3-(4-Hydroxyphenyl)pyruvate + L-Glutamate => 2-Oxoglutarate + L-Tyrosine | cytosol | 2.6.1.1, 2.6.1.5, 2.6.1.57, 2.6.1.9 | k141_17_262 or k141_42_322 | -
Chorismate mutase | Chorismate => Prephenate | cytosol | 5.4.99.5 | k141_1_24 or k141_1_25 or k141_1_27 | -
Prephenate dehydrogenase | NAD+ + Prephenate => 3-(4-Hydroxyphenyl)pyruvate + CO2 + NADH | cytosol | 1.3.1.12 | k141_1_24 | -
Prephenate dehydratase | H+ + Prephenate => CO2 + H2O + Phenylpyruvate | cytosol | 4.2.1.51, 4.2.1.91 | k141_1_27 | -

Genes: k141_5_75, k141_5_76, k141_5_77, k141_1_24, k141_1_25, k141_1_27, k141_27_119, k141_42_457, k141_16_129, k141_32_250, k141_5_73, k141_5_74, k141_17_262, k141_37_38, k141_42_322, k141_47_6, k141_7_69, k141_17_131, k141_42_451, k141_31_84, k141_42_614, k141_21_70, k141_5_72, k141_5_78, k141_32_214